One subsystem of blankName (QuantitativeBiology/ai-hackathon-humangem), a genome-scale metabolic model of Homo sapiens: 16 reactions and 20 genes.

1. spermidine:oxygen oxidoreductase (spermidine-forming), EC 1.5.3.17
   H2O + O2 + spermine => 3-amino-propanal + H2O2 + spermidine  (cytosol)
   Genes: SMOX

2. MAR04079, EC 1.2.1.3
   3-amino-propanal + H2O + NADP+ => beta-alanine + 2 H+ + NADPH  (cytosol)
   Genes: ALDH3A2 or ALDH2 or ALDH1B1 or ALDH9A1 or ALDH7A1

3. L-histidine:beta-alanine ligase (ADP-forming), EC 6.3.2.11
   ATP + beta-alanine + histidine => AMP + carnosine + H+ + PPi  (cytosol)
   Genes: CARNS1
   Evidence: PMID 448355, 487087

4. Nalpha-(beta-alanyl)-L-histidine hydrolase, EC 3.4.13.3, 3.4.13.20
   carnosine + H2O => beta-alanine + histidine  (cytosol)
   Genes: CNDP2 or CNDP1
   Evidence: PMID 2334521, 4026801

5. MAR07993, EC 1.2.1.3
   3-amino-propanal + H2O + NAD+ => beta-alanine + 2 H+ + NADH  (cytosol)
   Genes: ALDH3A2 or ALDH2 or ALDH1B1 or ALDH9A1 or ALDH7A1

6. spermidine:(acceptor) oxidoreductase
   H2O + O2 + spermidine => 1,3-diaminopropane + 4-aminobutanal + H2O2  (cytosol)

7. MAR07992, EC 1.4.3.6, 1.4.3.21, 1.4.3.22
   1,3-diaminopropane + H2O + O2 => 3-amino-propanal + H+ + H2O2 + NH3  (cytosol)
   Genes: AOC1 or AOC3 or AOC2
   Evidence: PMID 15035803, 8920635, 9653080

8. 4-aminobutanal:NAD+ 1-oxidoreductase, EC 1.2.1.19
   4-aminobutanal + H2O + NAD+ => 4-aminobutyrate + 2 H+ + NADH  (cytosol)
   Genes: ALDH9A1

9. L-aspartate 1-carboxy-lyase (beta-alanine-forming), EC 4.1.1.11, 4.1.1.15
   aspartate + H+ => beta-alanine + CO2  (cytosol)
   Genes: GAD1 or GAD2
   Evidence: PMID 10411630, 12887686, 1516767, 2878977, 6387051, 6707648

10. beta-alanine:2-oxoglutarate aminotransferase, EC 2.6.1.55, 2.6.1.19
   3-oxopropanoate + glutamate <=> AKG + beta-alanine  (mitochondria)
   Genes: ABAT
   Evidence: PMID 10447691, 23842, 3113494, 3132542, 4154214, 4719123, 7851425

11. 3-ureidopropanoate amidohydrolase, EC 3.5.1.6
   3-ureidopropionate + H+ + H2O => beta-alanine + CO2 + NH3  (cytosol)
   Genes: UPB1
   Evidence: PMID 10542323, 15638804, 3678231

12. 4-aminobutanal:NAD+ 1-oxidoreductase, EC 1.2.1.3, 1.2.1.19
   4-aminobutanal + H2O + NAD+ => 4-aminobutyrate + 2 H+ + NADH  (mitochondria)
   Genes: ALDH3A2 or ALDH2 or ALDH1B1 or ALDH9A1 or ALDH7A1
   Evidence: PMID 2925663, 8155713, 8269919, 8786138, 9417993

13. 3-Hydroxypropionyl-CoA hydro-lyase, EC 4.2.1.17
   acrylyl-CoA + H2O <=> 3-hydroxypropionyl-CoA  (mitochondria)
   Genes: ECHS1
   Evidence: PMID 10671535

14. 3-Hydroxyisobutyryl-Coenzyme A Hydrolase, EC 3.1.2.4
   H2O + 3-hydroxypropionyl-CoA => CoA + H+ + hydracrylate  (cytosol)
   Genes: HIBCH
   Evidence: PMID 8824301

15. Beta-Aminopropion Aldehyde:NAD+ Oxidoreductase, Mitochondrial, EC 1.5.1.12
   H2O + NAD+ + 3-amino-propanal => beta-alanine + 2 H+ + NADH  (mitochondria)
   Genes: ALDH2 or ALDH1B1 or ALDH4A1

16. Propenoyl Coenzyme A Hydrolase, Peroxisomal, EC 4.2.1.17
   H2O + acrylyl-CoA => 3-hydroxypropionyl-CoA  (peroxisome)
   Genes: EHHADH
   Evidence: PMID 8188243

Subsystem: Beta-alanine metabolism